Cardiolipin Biosynthesis CL(18:1(9Z)/20:3(11Z,14Z,17Z)/18:1(9Z)/22:5(7Z,10Z,13Z,16Z,19Z)) (SMP0654214)

Organism: Rattus norvegicus
Category: Metabolite Pathway / Metabolic

Description
Cardiolipin (CL) is an important component of the inner mitochondrial membrane where it constitutes about 20% of the total lipid composition. It is essential for the optimal function of numerous enzymes that are involved in mitochondrial energy metabolism (Wikipedia). Cardiolipin biosynthesis occurs mainly in the mitochondria, but there also exists an alternative synthesis route for CDP-diacylglycerol that takes place in the endoplasmic reticulum. This second route may supplement this pathway. All membrane-localized enzymes are coloured dark green in the image. First, dihydroxyacetone phosphate (or glycerone phosphate) from glycolysis is used by the cytosolic enzyme glycerol-3-phosphate dehydrogenase [NAD(+)] to synthesize sn-glycerol 3-phosphate. Second, the mitochondrial outer membrane enzyme glycerol-3-phosphate acyltransferase esterifies an acyl-group to the sn-1 position of sn-glycerol 3-phosphate to form 1-acyl-sn-glycerol 3-phosphate (lysophosphatidic acid or LPA). Third, the enzyme 1-acyl-sn-glycerol-3-phosphate acyltransferase converts LPA into phosphatidic acid (PA or 1,2-diacyl-sn-glycerol 3-phosphate) by esterifying an acyl-group to the sn-2 position of the glycerol backbone. PA is then transferred to the inner mitochondrial membrane to continue cardiolipin synthesis. Fourth, magnesium-dependent phosphatidate cytidylyltransferase catalyzes the conversion of PA into CDP-diacylglycerol. Fifth, CDP-diacylglycerol--glycerol-3-phosphate 3-phosphatidyltransferase synthesizes phosphatidylglycerophosphate (PGP). Sixth, phosphatidylglycerophosphatase and protein-tyrosine phosphatase dephosphorylates PGP to form phosphatidylglycerol (PG). Last, cardiolipin synthase catalyzes the synthesis of cardiolipin by transferring a phosphatidyl group from a second CDP-diacylglycerol to PG. It requires a divalent metal cation cofactor.

References
PMID 15057822, PMID 22673903, PMID 15489334, PMID 15632090